ATP-driven transport in an organism or community that the file does not name
Subsystem of SRR9275002.asm1 (Gibbons-Lab/2021_microbiome_course_data), a genome-scale metabolic model of an organism or community that the file does not name. It holds 12 reactions and 14 genes.
The model file names no subsystems; reactions are grouped by the subsystem or pathway that their identifiers have in BiGG, VMH, KEGG or MetaCyc, so a group may be only a fragment of its pathway.

reaction | equation | compartment | EC | gene rule | PMID
ARGabc: L-arginine transport via ABC system | L-Arginine [extracellular space] + ATP [cytosol] + H2O [cytosol] → ADP [cytosol] + L-Arginine [cytosol] + H+ [cytosol] + Phosphate [cytosol] | several | 3.6.3.21 | k141_41_111 or k141_41_57 or k141_47_34 or (k141_41_111 and k141_47_33) or (k141_41_110 and k141_41_111 and k141_47_33) | -
ASNabc: L-asparagine transport via ABC system | L-Asparagine [extracellular space] + ATP [cytosol] + H2O [cytosol] → ADP [cytosol] + L-Asparagine [cytosol] + H+ [cytosol] + Phosphate [cytosol] | several | - | k141_41_111 or k141_41_57 or k141_47_34 | -
GLYabc: Glycine transport via ABC system | ATP [cytosol] + Glycine [extracellular space] + H2O [cytosol] → ADP [cytosol] + Glycine [cytosol] + H+ [cytosol] + Phosphate [cytosol] | several | - | k141_41_111 or k141_41_57 or k141_47_34 | -
LYSabc: L-lysine transport via ABC system | ATP [cytosol] + H2O [cytosol] + L-Lysine [extracellular space] → ADP [cytosol] + H+ [cytosol] + L-Lysine [cytosol] + Phosphate [cytosol] | several | 3.6.3.21 | k141_41_111 or k141_41_54 or k141_41_57 or k141_47_34 | -
NAabc | ATP [cytosol] + H2O [cytosol] + Sodium [extracellular space] → ADP [cytosol] + H+ [cytosol] + Sodium [cytosol] + Phosphate [cytosol] | several | - | k141_57_33 or k141_66_87 | -
NO3abc | ATP [cytosol] + H2O [cytosol] + Nitrate [extracellular space] → ADP [cytosol] + H+ [cytosol] + Nitrate [cytosol] + Phosphate [cytosol] | several | - | k141_41_29 | -
PHEabc | ATP [cytosol] + H2O [cytosol] + L-Phenylalanine [extracellular space] → ADP [cytosol] + H+ [cytosol] + L-Phenylalanine [cytosol] + Phosphate [cytosol] | several | - | k141_41_111 or k141_41_57 or k141_47_34 | -
RAFFabc: Raffinose transport via ABC system (import) | ATP [cytosol] + H2O [cytosol] + Raffinose [extracellular space] → ADP [cytosol] + H+ [cytosol] + Phosphate [cytosol] + Raffinose [cytosol] | several | - | k141_77_96 | -
SERabc: L-serine transport via ABC system | ATP [cytosol] + H2O [cytosol] + L-Serine [extracellular space] → ADP [cytosol] + H+ [cytosol] + Phosphate [cytosol] + L-Serine [cytosol] | several | - | k141_41_111 or k141_41_57 or k141_47_34 | -
THRabc: L-threonine transport via ABC system | ATP [cytosol] + H2O [cytosol] + L-Threonine [extracellular space] → ADP [cytosol] + H+ [cytosol] + Phosphate [cytosol] + L-Threonine [cytosol] | several | - | k141_41_111 or k141_41_57 or k141_47_34 or (k141_77_11 and k141_77_12 and k141_77_13 and k141_77_14) | -
TRPabc | ATP [cytosol] + H2O [cytosol] + L-Tryptophan [extracellular space] → ADP [cytosol] + H+ [cytosol] + Phosphate [cytosol] + L-Tryptophan [cytosol] | several | - | k141_41_111 or k141_41_57 or k141_47_34 | -
TYRabc | ATP [cytosol] + H2O [cytosol] + L-Tyrosine [extracellular space] → ADP [cytosol] + H+ [cytosol] + Phosphate [cytosol] + L-Tyrosine [cytosol] | several | - | k141_41_111 or k141_41_57 or k141_47_34 | -